One subsystem of Path2Models BMID000000142419, a genome-scale metabolic model of Desulfosporosinus meridiei (strain ATCC BAA-275 / DSM 13257 / NCIMB 13706 / S10): 21 reactions and 17 genes.
The model assigns no subsystems; reactions are grouped by the KEGG pathway of their KEGG reaction, so a group may be only a fragment of its pathway. Arrows are two-way because the pipeline did not curate directions.

- H(+) + L-glutamine zwitterion + ADP + phosphate <=> NH4(+) + ATP + L-glutamate in the intracellular. L-Glutamate:ammonia ligase (ADP-forming) (EC 6.3.1.2), encoded by Desmer_0885 or Desmer_1629.
- H(+) + 2-oxoglutarate + L-glutamine zwitterion + NADPH <=> NADP(+) + 2 L-glutamate in the intracellular. L-Glutamate:NADP+ oxidoreductase (transaminating) (EC 1.4.1.13), encoded by Desmer_0879 or Desmer_1028 or Desmer_2778 or Desmer_1448.
- H(+) + NADH(2-) + 2-oxoglutarate + L-glutamine zwitterion <=> NAD(+) + 2 L-glutamate in the intracellular. L-glutamate:NAD+ oxidoreductase (transaminating) (EC 1.4.1.14), encoded by Desmer_0879 or Desmer_1028 or Desmer_2778 or Desmer_1448.
- H2O + NAD(+) + L-glutamate <=> H(+) + NADH(2-) + NH4(+) + 2-oxoglutarate in the intracellular. L-glutamate:NAD+ oxidoreductase (deaminating) (EC 1.4.1.2, 1.4.1.3, 1.4.1.4), encoded by Desmer_0879 or Desmer_1028 or Desmer_2778.
- H2O + NADP(+) + L-glutamate <=> H(+) + NH4(+) + 2-oxoglutarate + NADPH in the intracellular. L-Glutamate:NADP+ oxidoreductase (deaminating) (EC 1.4.1.13, 1.4.1.2, 1.4.1.3, 1.4.1.4), encoded by Desmer_0879 or Desmer_1028 or Desmer_2778.
- 2 H(+) + NADH(2-) + hydroxylamine <=> NH4(+) + H2O + NAD(+) in the intracellular. ammonia:NAD+ oxidoreductase (EC 1.7.1.10, 1.7.99.1), encoded by Desmer_3505.
- H2O + dinitrogen oxide + NAD(+) <=> H(+) + NADH(2-) + 2 nitric oxide in the intracellular. nitrous-oxide:NAD+ oxidoreductase (EC 1.7.1.14, 1.7.2.5, 1.7.99.7), encoded by Desmer_4397.
- 5 H(+) + 3 NADH(2-) + nitrite <=> NH4(+) + 2 H2O + 3 NAD(+) in the intracellular. NIRBD-RXN.c (EC 1.6.6.-, 1.7.1.4), encoded by Desmer_0801 or Desmer_0802.
- 6 H(+) + nitrite + 6 ferrocytochrome c <=> NH4(+) + 2 H2O + 6 ferricytochrome c in the intracellular. ammonia:ferricytochrome-c oxidoreductase (EC 1.7.2.2), encoded by Desmer_0801 or Desmer_0802.
- H2O + 2 ferricytochrome c + dinitrogen <=> 2 H(+) + 2 ferrocytochrome c + dinitrogen oxide in the intracellular. nitrogen:ferricytochrome-c oxidoreductase (N2O-forming) (EC 1.7.2.4), encoded by Desmer_3457.
- H2O + 2 ferricytochrome c + dinitrogen oxide <=> 2 H(+) + 2 nitric oxide + 2 ferrocytochrome c in the intracellular. nitrous-oxide:ferricytochrome-c oxidoreductase (EC 1.7.2.5), encoded by Desmer_4397.
- H2O + NADP(+) + dinitrogen oxide <=> H(+) + 2 nitric oxide + NADPH in the intracellular. nitrous-oxide:NADP+ oxidoreductase (EC 1.7.1.14, 1.7.2.5), encoded by Desmer_4397.
- dinitrogen oxide + dinitrogen <=> hydrogen azide + nitric oxide in the intracellular. R09808 (EC 1.7.1.14), encoded by Desmer_4397.
- H2O + dinitrogen oxide <=> NH4(+) + nitric oxide in the intracellular. R09809 (EC 1.7.1.14), encoded by Desmer_4397.
- 8 H(+) + 8 reduced ferredoxin + 16 H2O + 16 ATP + dinitrogen <=> 2 NH4(+) + 8 oxidized ferredoxin + 16 ADP + 16 phosphate + H2 in the intracellular. reduced ferredoxin:dinitrogen oxidoreductase (ATP-hydrolysing) (EC 1.18.6.1), encoded by Desmer_4016 or Desmer_4017 or Desmer_4018.
- 7 H(+) + nitrite + 6 reduced ferredoxin <=> NH4(+) + 6 oxidized ferredoxin + 2 H2O in the intracellular. Ammonia:ferredoxin oxidoreductase (EC 1.7.7.1), encoded by Desmer_0801 or Desmer_0802.
- H2O + ATP + 6 a reduced flavodoxin + dinitrogen <=> 2 NH4(+) + 6 an oxidized flavodoxin + ADP + phosphate in the intracellular. Reduced flavodoxin:dinitrogen oxidoreductase (ATP-hydrolysing) (EC 1.19.6.1), encoded by Desmer_4016 or Desmer_4017 or Desmer_4018.
- 3 H(+) + carbamoyl phosphate(2-) + 2 ADP + phosphate <=> CO(2) + NH4(+) + H2O + 2 ATP in the intracellular. Carbon-dioxide:ammonia ligase (ADP-forming,carbamate-phosphorylating) (EC 6.3.4.16), encoded by Desmer_1300.
- H(+) + bicarbonate <=> CO(2) + H2O in the intracellular. carbonate hydro-lyase (carbon-dioxide-forming) (EC 1.6.5.4, 4.2.1.1), encoded by Desmer_2104 or Desmer_4256.
- 5 H(+) + nitrite + 3 NADPH <=> NH4(+) + 2 H2O + 3 NADP(+) in the intracellular. Nitrite reductase (NAD(P)H) (EC 1.7.1.4), encoded by Desmer_0801 or Desmer_0802.
- ATP + carbamate <=> carbamoyl phosphate(2-) + ADP in the intracellular. ATP:carbamate phosphotransferase (EC 2.7.2.2, 6.3.4.16), encoded by Desmer_1300.

Genes: Desmer_0879, Desmer_1028, Desmer_2778, Desmer_1448, Desmer_0885, Desmer_1629, Desmer_3505, Desmer_0801, Desmer_0802, Desmer_4016, Desmer_4017, Desmer_4018, Desmer_3457, Desmer_2104, Desmer_4256, Desmer_1300, Desmer_4397

Subsystem: Nitrogen metabolism